Fatty acid oxidation in Escherichia coli O104 H4 str 11 4522
Subsystem of AGORA2 Escherichia coli O104 H4 str 11 4522, a genome-scale metabolic model of Escherichia coli O104 H4 str 11 4522, version 2.01. It holds 21 reactions and 20 genes.

1. acetyl-CoA C-acyltransferase (butanoyl-CoA) (r) (ACACT2r), EC 2.3.1.16
   Acetyl-CoA + Butanoyl-CoA ⇌ 3-Oxohexanoyl-CoA + CoA  (cytosol)
   Genes: (EUIG_RS12260 or EUIG_RS20385) or (WP_001206184.1 or EUIG_RS12260 or WP_000656051.1 or EUIG_RS17915 or EUIG_RS20385)

2. acetyl-CoA C-acyltransferase (hexanoyl-CoA) (r) (ACACT3r), EC 2.3.1.16
   Acetyl-CoA + Hexanoyl-CoA (n-C6:0CoA) ⇌ 3-Oxooctanoyl-CoA + CoA  (cytosol)
   Genes: EUIG_RS20385 or EUIG_RS12260

3. acetyl-CoA C-acyltransferase (octanoyl-CoA) (r) (ACACT4r), EC 2.3.1.16
   Acetyl-CoA + Octanoyl-CoA (n-C8:0CoA) ⇌ 3-Oxodecanoyl-CoA + CoA  (cytosol)
   Genes: EUIG_RS12260 or EUIG_RS20385

4. acetyl-CoA C-acyltransferase (decanoyl-CoA) (r) (ACACT5r), EC 2.3.1.16
   Acetyl-CoA + Decanoyl-CoA (n-C10:0CoA) ⇌ 3-Oxododecanoyl-CoA + CoA  (cytosol)
   Genes: EUIG_RS20385 or EUIG_RS12260

5. acetyl-CoA C-acyltransferase (dodecanoyl-CoA) (r) (ACACT6r), EC 2.3.1.16
   Acetyl-CoA + Dodecanoyl-CoA (n-C12:0CoA) ⇌ 3-Oxotetradecanoyl-CoA + CoA  (cytosol)
   Genes: EUIG_RS20385 or EUIG_RS12260

6. acetyl-CoA C-acyltransferase (tetradecanoyl-CoA) (r) (ACACT7r), EC 2.3.1.16
   Acetyl-CoA + Tetradecanoyl-CoA (n-C14:0CoA) ⇌ 3-oxopalmitoyl-CoA(4-) + CoA  (cytosol)
   Genes: EUIG_RS12260 or EUIG_RS20385

7. O-Acylcarnitine acylhydrolase (ACAH)
   H2O + O-Acylcarnitine ⇌ R total + L-Carnitine + H+  (cytosol)
   Genes: EUIG_RS05715 or WP_000815435.1

8. crotonobetainyl-CoA: carnitine CoA transferase (CRNCBCT), EC 2.8.3.21
   L-Carnitine + crotonobetainyl-CoA ⇌ L-Carnitinyl-CoA + crotonobetaine  (cytosol)
   Genes: EUIG_RS09185

9. Butyrobetainyl-CoA conversion to crotonobetainyl-CoA (BBTCOAOX)
   gamma-butyrobetainyl-CoA + NAD+ ⇌ crotonobetainyl-CoA + H+ + NADH  (cytosol)

10. Acylcoa Hydrolase, Cis, Cis-11, 14-Eicosadienoyl Coenzyme A (CE4843HYDc)
   cis,cis-11,14-eicosadienoyl-CoA + H2O → CoA + Cis,Cis-11,14-Eicosadienoic Acid + H+  (cytosol)
   Genes: EUIG_RS21255 or EUIG_RS07550

11. (13Z,16Z)-Docosadi-13,16-enoyl-CoA hydrolase (DCOAH)
   (13Z,16Z)-Docosadi-13,16-enoyl-CoA + H2O ⇌ CoA + 13,16-Docosadienoic acid + 2 H+  (cytosol)
   Genes: EUIG_RS07550 or EUIG_RS21255

12. fatty-acyl-ACP hydrolase (FA80ACPHi), EC 3.1.2.21
   H2O + Octanoyl-ACP (n-C8:0ACP) → acyl carrier protein + H+ + octanoate (n-C8:0)  (cytosol)
   Genes: EUIG_RS07550 or EUIG_RS21255

13. Acetyl Coenzyme A Acp Transacylase (ACOATA), EC 2.3.1.38
   acyl carrier protein + Acetyl-CoA ⇌ Acetyl-ACP + CoA  (cytosol)
   Genes: EUIG_RS03140 and EUIG_RS03120

14. fatty-acyl-ACP hydrolase (FAACPH)
   Decanoyl-ACP (n-C10:0ACP) + H2O ⇌ acyl carrier protein + caprate + H+  (cytosol)
   Genes: EUIG_RS21255 or EUIG_RS07550

15. Malonyl Coenzyme A-Acp Transacylase (MCOATA), EC 2.3.1.85
   acyl carrier protein + Malonyl-CoA ⇌ CoA + Malonyl-[acyl-carrier protein]  (cytosol)
   Genes: WP_000191371.1 or EUIG_RS03135

16. (3S)-3-Hydroxyacyl-CoA:NAD+ oxidoreductase (HACLCOAOR)
   (S)-3-Hydroxyacyl-CoA + NAD+ ⇌ 3-Oxoacyl-CoA + H+ + NADH  (cytosol)
   Genes: EUIG_RS20390 or EUIG_RS12255

17. Palmitoyl Coenzyme A Hydrolase (HMR_0366), EC 3.1.2.2
   clupanodonyl CoA + H2O → clupanodonic acid + CoA + H+  (cytosol)
   Genes: EUIG_RS07550 or EUIG_RS21255

18. Palmitoyl Coenzyme A Hydrolase (HMR_0382), EC 3.1.2.2
   11Z,14Z,17Z-Eicosatrienoyl Coenzyme A + H2O → 11,14,17-Eicosatrienoic acid + CoA + H+  (cytosol)
   Genes: EUIG_RS21255 or EUIG_RS07550

19. Palmitoyl Coenzyme A Hydrolase (HMR_0414), EC 3.1.2.2
   adrenyl coenzyme A + H2O → adrenic acid + CoA + H+  (cytosol)
   Genes: EUIG_RS07550 or EUIG_RS21255

20. Palmitoyl-CoA:retinol O-acyltransferase (PCOAAT)
   O2 + Palmitoyl-CoA (n-C16:0CoA) + All-trans-Retinol → Retinyl Palmitate + CoA + H2O  (cytosol)
   Genes: EUIG_RS20610 or WP_000086722.1

21. (5-Glutamyl)-Peptide:Amino-Acid 5-Glutamyltransferase Arachidonic Acid Metabolism (r0641), EC 3.4.19.14
   H2O + leukotriene C4(2-) ⇌ L-glutamate + Leukotriene D4  (cytosol)
   Genes: WP_000513775.1 or WP_000568407.1